Butanoate metabolism in Bacillus cytotoxicus NVH 391 98
Subsystem of EMBL GEMs Bacillus cytotoxicus NVH 391 98, a genome-scale metabolic model of Bacillus cytotoxicus NVH 391 98. It holds 4 reactions and 5 genes.
The model file names no subsystems; reactions are grouped by the subsystem or pathway that their identifiers have in BiGG, VMH, KEGG or MetaCyc, so a group may be only a fragment of its pathway.

1. R R  butanediol dehydrogenase (BTDD_RR), EC 1.1.1.4
   NAD+ + R R 2 3 Butanediol <=> H+ + NADH + R Acetoin  (cytosol)
   Genes: WP_012096115.1

2. Butyrate kinase (BUTKr), EC 2.7.2.7
   ATP + Butyrate (n-C4:0) => ADP + Butanoyl phosphate  (cytosol)
   Genes: WP_012095318.1

3. Phosphate butyryltransferase (PBUTT), EC 2.3.1.19
   Butanoyl-CoA + Phosphate <=> CoA + Butanoyl phosphate  (cytosol)
   Genes: WP_012095320.1 or WP_012096351.1

4. HCO3 equilibration reaction (HCO3E), EC 4.2.1.1
   CO2 + H2O <=> H+ + Bicarbonate  (cytosol)
   Genes: WP_012095921.1 (can also be spontaneous)